Nucleotide salvage pathway in Klebsiella pneumoniae subsp pneumoniae KPNIH22
Subsystem of AGORA2 Klebsiella pneumoniae subsp pneumoniae KPNIH22, a genome-scale metabolic model of Klebsiella pneumoniae subsp pneumoniae KPNIH22, version 2.01. It holds 4 reactions and 6 genes.
Reactions are grouped by the subsystem they have in other AGORA2 strains.

- Adenine + 5-Phospho-alpha-D-ribose 1-diphosphate => AMP + Diphosphate in the cytoplasm. Adenine Phosphoribosyltransferase (EC 2.4.2.7, 2.4.2.8), encoded by WP_002892145.1 or KPNIH22_RS24115. Rhea 16612; KEGG R00190; MetaNetX MNXR95482.
- Guanine + 5-Phospho-alpha-D-ribose 1-diphosphate => GMP + Diphosphate in the cytoplasm. Guanine Phosphoribosyltransferase (EC 2.4.2.22, 2.4.2.7, 2.4.2.8), encoded by KPNIH22_RS10480 or KPNIH22_RS08940. Rhea 25427; KEGG R01229; MetaNetX MNXR100409.
- Hypoxanthine + 5-Phospho-alpha-D-ribose 1-diphosphate => IMP + Diphosphate in the cytoplasm. Hypoxanthine Phosphoribosyltransferase (Hypoxanthine) (EC 2.4.2.8), encoded by KPNIH22_RS10480. Rhea 17976; KEGG R01132; MetaNetX MNXR100752.
- 5-Phospho-alpha-D-ribose 1-diphosphate + uracil => Diphosphate + UMP in the cytoplasm. uracil phosphoribosyltransferase (EC 2.4.2.9), encoded by (WP_002913827.1 or KPNIH22_RS04470) and unknown gene. KEGG R00966; MetaNetX MNXR105142.

Genes: WP_002892145.1, KPNIH22_RS24115, KPNIH22_RS10480, KPNIH22_RS08940, WP_002913827.1, KPNIH22_RS04470